One subsystem of Lactobacillus backii strain TMW 1.2002 (Tjmoutinho/Lactobacillus), a genome-scale metabolic model of Loigolactobacillus backii: 15 reactions and 17 genes.
The model file names no subsystems; reactions are grouped by the subsystem or pathway that their identifiers have in BiGG, VMH, KEGG or MetaCyc, so a group may be only a fragment of its pathway.

1. ATP:shikimate 3-phosphotransferase, EC 2.7.1.71
   ATP + Shikimate <=> ADP + H+ + 3-phosphoshikimate  (cytosol)
   Genes: 375175_._23_._peg_._508

2. Shikimate:NADP+ 3-oxidoreductase, EC 1.1.1.25, 1.1.1.282
   NADP + Shikimate <=> NADPH + H+ + 3-Dehydroshikimate  (cytosol)
   Genes: 375175_._23_._peg_._1319 or 375175_._23_._peg_._206 or 375175_._23_._peg_._214 or 375175_._23_._peg_._215

3. 5-O-(1-Carboxyvinyl)-3-phosphoshikimate phosphate-lyase (chorismate-forming), EC 4.2.3.5
   5-O--1-Carboxyvinyl-3-phosphoshikimate => Phosphate + Chorismate  (cytosol)
   Genes: 375175_._23_._peg_._908

4. Chorismate pyruvate-lyase (amino-accepting), EC 4.1.3.27
   L-Glutamine + Chorismate => Pyruvate + L-Glutamate + H+ + Anthranilate  (cytosol)
   Genes: 375175_._23_._peg_._709 and 375175_._23_._peg_._710

5. N-(5-Phospho-D-ribosyl)anthranilate:pyrophosphate phosphoribosyl-transferase, EC 2.4.2.18
   Anthranilate + PRPP => PPi + H+ + N-5-phosphoribosyl-anthranilate  (cytosol)
   Genes: 375175_._23_._peg_._712

6. chorismate pyruvate-lyase (amino-accepting; anthranilate-forming), EC 4.1.3.27
   NH3 + Chorismate => H2O + Pyruvate + H+ + Anthranilate  (cytosol)
   Genes: 375175_._23_._peg_._709 and 375175_._23_._peg_._710

7. L-arogenate:2-oxoglutarate aminotransferase, EC 2.6.1.57, 2.6.1.78
   Oxaloacetate + Pretyrosine <=> L-Aspartate + Prephenate  (cytosol)
   Genes: 375175_._23_._peg_._920

8. Prephenate:NAD+ oxidoreductase(decarboxylating), EC 1.3.1.12
   NAD + Prephenate => NADH + CO2 + p-hydroxyphenylpyruvate  (cytosol)
   Genes: 375175_._23_._peg_._507

9. Prephenate:NADP+ oxidoreductase(decarboxylating), EC 1.3.1.13
   NADP + Prephenate => NADPH + CO2 + p-hydroxyphenylpyruvate  (cytosol)
   Genes: 375175_._23_._peg_._507

10. Phosphoenolpyruvate:D-erythrose-4-phosphate C-(1-carboxyvinyl)transferase (phosphate hydrolysing, 2-carboxy-2-oxoethyl-forming), EC 2.5.1.54, 4.1.2.15
   H2O + Phosphoenolpyruvate + D-Erythrose4-phosphate => Phosphate + DAHP  (cytosol)
   Genes: 375175_._23_._peg_._1320

11. 2-Dehydro-3-deoxy-D-arabino-heptonate 7-phosphate phosphate-lyase (cyclyzing), EC 4.2.3.4
   DAHP => Phosphate + 5-Dehydroquinate  (cytosol)
   Genes: 375175_._23_._peg_._1322

12. 3-Dehydroquinate hydro-lyase, EC 4.2.1.10
   5-Dehydroquinate => H2O + 3-Dehydroshikimate  (cytosol)
   Genes: 375175_._23_._peg_._205

13. 1-(2-Carboxyphenylamino)-1-deoxy-D-ribulose-5-phosphate carboxy-lyase(cyclizing), EC 4.1.1.48
   H+ + 1-(2-carboxyphenylamino)-1-deoxyribulose 5-phosphate => H2O + CO2 + Indoleglycerol phosphate  (cytosol)
   Genes: 375175_._23_._peg_._713

14. (1S,2R)-1-C-(indol-3-yl)glycerol 3-phosphate D-glyceraldehyde-3-phosphate-lyase, EC 4.1.2.8, 4.2.1.20
   Indoleglycerol phosphate <=> Glyceraldehyde3-phosphate + indol  (cytosol)
   Genes: 375175_._23_._peg_._715 and 375175_._23_._peg_._716

15. L-serine hydro-lyase (adding indole; L-tryptophan-forming), EC 4.2.1.122, 4.2.1.20
   L-Serine + indol => H2O + L-Tryptophan  (cytosol)
   Genes: 375175_._23_._peg_._715 and 375175_._23_._peg_._716

Subsystem: Phenylalanine, tyrosine and tryptophan biosynthesis